# Cardiolipin Biosynthesis CL(13:0/14:0/i-17:0/i-18:0) (SMP0666493)

Organism: Rattus norvegicus
Category: Metabolite Pathway / Metabolic
Propagated by homology from SMP0225806

## Summary
Cardiolipin (CL) is an important component of the inner mitochondrial membrane where it constitutes about 20% of the total lipid composition. It is essential for the optimal function of numerous enzymes that are involved in mitochondrial energy metabolism (Wikipedia). Cardiolipin biosynthesis occurs mainly in the mitochondria, but there also exists an alternative synthesis route for CDP-diacylglycerol that takes place in the endoplasmic reticulum. This second route may supplement this pathway. All membrane-localized enzymes are coloured dark green in the image. First, dihydroxyacetone phosphate (or glycerone phosphate) from glycolysis is used by the cytosolic enzyme glycerol-3-phosphate dehydrogenase [NAD(+)] to synthesize sn-glycerol 3-phosphate. Second, the mitochondrial outer membrane enzyme glycerol-3-phosphate acyltransferase esterifies an acyl-group to the sn-1 position of sn-glycerol 3-phosphate to form 1-acyl-sn-glycerol 3-phosphate (lysophosphatidic acid or LPA). Third, the enzyme 1-acyl-sn-glycerol-3-phosphate acyltransferase converts LPA into phosphatidic acid (PA or 1,2-diacyl-sn-glycerol 3-phosphate) by esterifying an acyl-group to the sn-2 position of the glycerol backbone. PA is then transferred to the inner mitochondrial membrane to continue cardiolipin synthesis. Fourth, magnesium-dependent phosphatidate cytidylyltransferase catalyzes the conversion of PA into CDP-diacylglycerol. Fifth, CDP-diacylglycerol--glycerol-3-phosphate 3-phosphatidyltransferase synthesizes phosphatidylglycerophosphate (PGP). Sixth, phosphatidylglycerophosphatase and protein-tyrosine phosphatase dephosphorylates PGP to form phosphatidylglycerol (PG). Last, cardiolipin synthase catalyzes the synthesis of cardiolipin by transferring a phosphatidyl group from a second CDP-diacylglycerol to PG. It requires a divalent metal cation cofactor.

## References
PMID 15057822, PMID 22673903, PMID 15489334, PMID 15632090